L-phenylalanine degradation III in an organism or community that the file does not name
Subsystem of bin_134 (David-Lee86/min-com-choc), a genome-scale metabolic model of an organism or community that the file does not name. It holds 4 reactions and 14 genes.

1. L-Phenylalanine(L-histidine):pyruvate aminotransferase
   L-phenylalanine + pyruvate <=> 3-phenyl-2-oxopropanoate + L-alanine  (cytosol)
   Genes: (bin_134_contig424_1575_1850_+) or (bin_134_contig424_2534_2686_+) or (bin_134_contig424_1367_1594_+) or (bin_134_contig424_1847_2506_+)

2. aromatic-amino-acid:2-oxoglutarate aminotransferase
   L-phenylalanine + 2-oxoglutarate <=> 3-phenyl-2-oxopropanoate + L-glutamate  (cytosol)
   Genes: (bin_134_contig100_680_811_+) or (bin_134_contig424_2534_2686_+) or (bin_134_contig557_8931_9065_+) or (bin_134_contig100_373_504_+) or (bin_134_contig484_327_722_-) or (bin_134_contig424_1367_1594_+) or (bin_134_contig424_1847_2506_+) or (bin_134_contig653_5723_6598_-) or (bin_134_contig484_879_1097_-) or (bin_134_contig424_1575_1850_+) or (bin_134_contig557_7836_8714_+) or (bin_134_contig653_5222_5614_-) or (bin_134_contig484_1438_1662_-) or (bin_134_contig100_163_324_+)

3. Phenylpyruvate carboxy-lyase
   3-phenyl-2-oxopropanoate + H+ => phenylacetaldehyde + CO2  (cytosol)

4. Phenylethylalcohol:NAD+ oxidoreductase
   2-phenylethanol + NAD+ <=> H+ + phenylacetaldehyde + NADH  (cytosol)

Genes: bin_134_contig424_1575_1850_+, bin_134_contig424_2534_2686_+, bin_134_contig424_1367_1594_+, bin_134_contig424_1847_2506_+, bin_134_contig100_680_811_+, bin_134_contig557_8931_9065_+, bin_134_contig100_373_504_+, bin_134_contig484_327_722_-, bin_134_contig653_5723_6598_-, bin_134_contig484_879_1097_-, bin_134_contig557_7836_8714_+, bin_134_contig653_5222_5614_-, bin_134_contig484_1438_1662_-, bin_134_contig100_163_324_+